AGORA2 Streptococcus pneumoniae BS458: Pyrimidine catabolism
Organism: Streptococcus pneumoniae BS458
7 reactions and 7 genes.

- dCMP + H2O + H+ <=> dUMP + Ammonium in the cytosol. DCMP Deaminase (EC 3.5.4.12), encoded by CGSSPBS458_RS08495.
- Deoxycytidine + H2O + H+ => Deoxyuridine + Ammonium in the cytosol. Deoxycytidine Deaminase (EC 3.5.4.5), encoded by CGSSPBS458_RS06825.
- (S)-dihydroorotate + NAD+ => H+ + NADH + Orotate in the cytosol. NAD dependent dihydoorotic acid dehydrogenase, encoded by 512769.4.1770_10.peg or 512769.4.1771_11.peg.
- dUTP + H2O => dUMP + H+ + Diphosphate in the cytosol. DUTP Diphosphatase (EC 3.6.1.-, 3.6.1.23, 3.6.1.9), encoded by CGSSPBS458_RS08100.
- Cytidine + H2O + H+ => Ammonium + Uridine in the cytosol. Cytidine Deaminase (EC 3.5.4.5), encoded by CGSSPBS458_RS06825.
- phosphate + Uridine <=> alpha-D-Ribose 1-phosphate + uracil in the cytosol. Pyrimidine-Nucleoside Phosphorylase (Uracil) (EC 2.4.2.2, 2.4.2.3), encoded by CGSSPBS458_RS06835 or CGSSPBS458_RS05875.
- cytosine + alpha-D-Ribose 1-phosphate <=> Cytidine + phosphate in the cytosol. pyrimidine nucleoside phosphorylase cytosine (EC 2.4.2.2), encoded by CGSSPBS458_RS06835.

Genes: CGSSPBS458_RS06825, CGSSPBS458_RS08495, 512769.4.1770_10.peg, 512769.4.1771_11.peg, CGSSPBS458_RS08100, CGSSPBS458_RS06835, CGSSPBS458_RS05875